525326.3 (emmamglass/ProbioticsAndWomensHealth): Glyoxylate and dicarboxylate metabolism
Organism: Lactobacillus paragasseri JV-V03
3 reactions and 2 genes.
The model file names no subsystems; reactions are grouped by the subsystem or pathway that their identifiers have in BiGG, VMH, KEGG or MetaCyc, so a group may be only a fragment of its pathway.
The model names genes by KEGG entries, such as lpw:LpgJCM5343_02470. These are probably homologs, not this organism's own genes.

reaction | equation | compartment | EC | gene rule | PMID
Oxalyl-Coa Carboxy-Lyase (Formyl-Coa-Forming) | Oxalyl-CoA + H+ -> Formyl-CoA + CO2 | cytosol | 4.1.1.8 | lpw:LpgJCM5343_02470 | -
Phosphoglycolate Phosphatase, Glyoxysomal | 2-Phosphoglycolate + H2O -> Glycolate + Phosphate | cytosol | 3.1.3.18 | lwi:UE46_00685 | -
Aminomethyltransferase | NAD + Glycine + Tetrahydrofolate <-> NADH + CO2 + NH3 + 5-10-Methylenetetrahydrofolate | cytosol | 1.4.4.2, 1.8.1.4, 2.1.2.10 | - | -